Serine/threonine-protein kinase D1 (gene PRKD1, UniProt Q15139, HMDBP01471, locus 14q11); also called Protein kinase C mu type, Protein kinase D, nPKC-D1, nPKC-mu (part 2 of 2)

Organism: Homo sapiens

Associated metabolites
DG(22:0/22:0/0:0); DG(22:0/22:1(13Z)/0:0); DG(22:0/22:2(13Z,16Z)/0:0); DG(22:0/22:4(7Z,10Z,13Z,16Z)/0:0); DG(22:0/22:5(4Z,7Z,10Z,13Z,16Z)/0:0); DG(22:0/22:5(7Z,10Z,13Z,16Z,19Z)/0:0); DG(22:0/22:6(4Z,7Z,10Z,13Z,16Z,19Z)/0:0); DG(22:0/24:0/0:0); DG(22:0/24:1(15Z)/0:0); DG(22:1(13Z)/14:0/0:0); DG(22:1(13Z)/14:1(9Z)/0:0); DG(22:1(13Z)/15:0/0:0); DG(22:1(13Z)/16:0/0:0); DG(22:1(13Z)/16:1(9Z)/0:0); DG(22:1(13Z)/18:0/0:0); DG(22:1(13Z)/18:1(11Z)/0:0); DG(22:1(13Z)/18:1(9Z)/0:0); DG(22:1(13Z)/18:2(9Z,12Z)/0:0); DG(22:1(13Z)/18:3(6Z,9Z,12Z)/0:0); DG(22:1(13Z)/18:3(9Z,12Z,15Z)/0:0); DG(22:1(13Z)/18:4(6Z,9Z,12Z,15Z)/0:0); DG(22:1(13Z)/20:0/0:0); DG(22:1(13Z)/20:1(11Z)/0:0); DG(22:1(13Z)/20:2(11Z,14Z)/0:0); DG(22:1(13Z)/20:3(5Z,8Z,11Z)/0:0); DG(22:1(13Z)/20:3(8Z,11Z,14Z)/0:0); DG(22:1(13Z)/20:4(5Z,8Z,11Z,14Z)/0:0); DG(22:1(13Z)/20:4(8Z,11Z,14Z,17Z)/0:0); DG(22:1(13Z)/20:5(5Z,8Z,11Z,14Z,17Z)/0:0); DG(22:1(13Z)/22:0/0:0); DG(22:1(13Z)/22:1(13Z)/0:0); DG(22:1(13Z)/22:2(13Z,16Z)/0:0); DG(22:1(13Z)/22:4(7Z,10Z,13Z,16Z)/0:0); DG(22:1(13Z)/22:5(4Z,7Z,10Z,13Z,16Z)/0:0); DG(22:1(13Z)/22:5(7Z,10Z,13Z,16Z,19Z)/0:0); DG(22:1(13Z)/22:6(4Z,7Z,10Z,13Z,16Z,19Z)/0:0); DG(22:1(13Z)/24:0/0:0); DG(22:1(13Z)/24:1(15Z)/0:0); DG(22:2(13Z,16Z)/14:0/0:0); DG(22:2(13Z,16Z)/14:1(9Z)/0:0); DG(22:2(13Z,16Z)/15:0/0:0); DG(22:2(13Z,16Z)/16:0/0:0); DG(22:2(13Z,16Z)/16:1(9Z)/0:0); DG(22:2(13Z,16Z)/18:0/0:0); DG(22:2(13Z,16Z)/18:1(11Z)/0:0); DG(22:2(13Z,16Z)/18:1(9Z)/0:0); DG(22:2(13Z,16Z)/18:2(9Z,12Z)/0:0); DG(22:2(13Z,16Z)/18:3(6Z,9Z,12Z)/0:0); DG(22:2(13Z,16Z)/18:3(9Z,12Z,15Z)/0:0); DG(22:2(13Z,16Z)/18:4(6Z,9Z,12Z,15Z)/0:0); DG(22:2(13Z,16Z)/20:0/0:0); DG(22:2(13Z,16Z)/20:1(11Z)/0:0); DG(22:2(13Z,16Z)/20:2(11Z,14Z)/0:0); DG(22:2(13Z,16Z)/20:3(5Z,8Z,11Z)/0:0); DG(22:2(13Z,16Z)/20:3(8Z,11Z,14Z)/0:0); DG(22:2(13Z,16Z)/20:4(5Z,8Z,11Z,14Z)/0:0); DG(22:2(13Z,16Z)/20:4(8Z,11Z,14Z,17Z)/0:0); DG(22:2(13Z,16Z)/20:5(5Z,8Z,11Z,14Z,17Z)/0:0); DG(22:2(13Z,16Z)/22:0/0:0); DG(22:2(13Z,16Z)/22:1(13Z)/0:0); DG(22:2(13Z,16Z)/22:2(13Z,16Z)/0:0); DG(22:2(13Z,16Z)/22:4(7Z,10Z,13Z,16Z)/0:0); DG(22:2(13Z,16Z)/22:5(4Z,7Z,10Z,13Z,16Z)/0:0); DG(22:2(13Z,16Z)/22:5(7Z,10Z,13Z,16Z,19Z)/0:0); DG(22:2(13Z,16Z)/22:6(4Z,7Z,10Z,13Z,16Z,19Z)/0:0); DG(22:2(13Z,16Z)/24:0/0:0); DG(22:2(13Z,16Z)/24:1(15Z)/0:0); DG(22:4(7Z,10Z,13Z,16Z)/14:0/0:0); DG(22:4(7Z,10Z,13Z,16Z)/14:1(9Z)/0:0); DG(22:4(7Z,10Z,13Z,16Z)/15:0/0:0); DG(22:4(7Z,10Z,13Z,16Z)/16:0/0:0); DG(22:4(7Z,10Z,13Z,16Z)/16:1(9Z)/0:0); DG(22:4(7Z,10Z,13Z,16Z)/18:0/0:0); DG(22:4(7Z,10Z,13Z,16Z)/18:1(11Z)/0:0); DG(22:4(7Z,10Z,13Z,16Z)/18:1(9Z)/0:0); DG(22:4(7Z,10Z,13Z,16Z)/18:2(9Z,12Z)/0:0); DG(22:4(7Z,10Z,13Z,16Z)/18:3(6Z,9Z,12Z)/0:0); DG(22:4(7Z,10Z,13Z,16Z)/18:3(9Z,12Z,15Z)/0:0); DG(22:4(7Z,10Z,13Z,16Z)/18:4(6Z,9Z,12Z,15Z)/0:0); DG(22:4(7Z,10Z,13Z,16Z)/20:0/0:0); DG(22:4(7Z,10Z,13Z,16Z)/20:1(11Z)/0:0); DG(22:4(7Z,10Z,13Z,16Z)/20:2(11Z,14Z)/0:0); DG(22:4(7Z,10Z,13Z,16Z)/20:3(5Z,8Z,11Z)/0:0); DG(22:4(7Z,10Z,13Z,16Z)/20:3(8Z,11Z,14Z)/0:0); DG(22:4(7Z,10Z,13Z,16Z)/20:4(5Z,8Z,11Z,14Z)/0:0); DG(22:4(7Z,10Z,13Z,16Z)/20:4(8Z,11Z,14Z,17Z)/0:0); DG(22:4(7Z,10Z,13Z,16Z)/20:5(5Z,8Z,11Z,14Z,17Z)/0:0); DG(22:4(7Z,10Z,13Z,16Z)/22:0/0:0); DG(22:4(7Z,10Z,13Z,16Z)/22:1(13Z)/0:0); DG(22:4(7Z,10Z,13Z,16Z)/22:2(13Z,16Z)/0:0); DG(22:4(7Z,10Z,13Z,16Z)/22:4(7Z,10Z,13Z,16Z)/0:0); DG(22:4(7Z,10Z,13Z,16Z)/22:5(4Z,7Z,10Z,13Z,16Z)/0:0); DG(22:4(7Z,10Z,13Z,16Z)/22:5(7Z,10Z,13Z,16Z,19Z)/0:0); DG(22:4(7Z,10Z,13Z,16Z)/22:6(4Z,7Z,10Z,13Z,16Z,19Z)/0:0); DG(22:4(7Z,10Z,13Z,16Z)/24:0/0:0); DG(22:4(7Z,10Z,13Z,16Z)/24:1(15Z)/0:0); DG(22:5(4Z,7Z,10Z,13Z,16Z)/14:0/0:0); DG(22:5(4Z,7Z,10Z,13Z,16Z)/14:1(9Z)/0:0); DG(22:5(4Z,7Z,10Z,13Z,16Z)/15:0/0:0); DG(22:5(4Z,7Z,10Z,13Z,16Z)/16:0/0:0); DG(22:5(4Z,7Z,10Z,13Z,16Z)/16:1(9Z)/0:0); DG(22:5(4Z,7Z,10Z,13Z,16Z)/18:0/0:0); DG(22:5(4Z,7Z,10Z,13Z,16Z)/18:1(11Z)/0:0); DG(22:5(4Z,7Z,10Z,13Z,16Z)/18:1(9Z)/0:0); DG(22:5(4Z,7Z,10Z,13Z,16Z)/18:2(9Z,12Z)/0:0); DG(22:5(4Z,7Z,10Z,13Z,16Z)/18:3(6Z,9Z,12Z)/0:0); DG(22:5(4Z,7Z,10Z,13Z,16Z)/18:3(9Z,12Z,15Z)/0:0); DG(22:5(4Z,7Z,10Z,13Z,16Z)/18:4(6Z,9Z,12Z,15Z)/0:0); DG(22:5(4Z,7Z,10Z,13Z,16Z)/20:0/0:0); DG(22:5(4Z,7Z,10Z,13Z,16Z)/20:1(11Z)/0:0); DG(22:5(4Z,7Z,10Z,13Z,16Z)/20:2(11Z,14Z)/0:0); DG(22:5(4Z,7Z,10Z,13Z,16Z)/20:3(5Z,8Z,11Z)/0:0); DG(22:5(4Z,7Z,10Z,13Z,16Z)/20:3(8Z,11Z,14Z)/0:0); DG(22:5(4Z,7Z,10Z,13Z,16Z)/20:4(5Z,8Z,11Z,14Z)/0:0); DG(22:5(4Z,7Z,10Z,13Z,16Z)/20:4(8Z,11Z,14Z,17Z)/0:0); DG(22:5(4Z,7Z,10Z,13Z,16Z)/20:5(5Z,8Z,11Z,14Z,17Z)/0:0); DG(22:5(4Z,7Z,10Z,13Z,16Z)/22:0/0:0); DG(22:5(4Z,7Z,10Z,13Z,16Z)/22:1(13Z)/0:0); DG(22:5(4Z,7Z,10Z,13Z,16Z)/22:2(13Z,16Z)/0:0); DG(22:5(4Z,7Z,10Z,13Z,16Z)/22:4(7Z,10Z,13Z,16Z)/0:0); DG(22:5(4Z,7Z,10Z,13Z,16Z)/22:5(4Z,7Z,10Z,13Z,16Z)/0:0); DG(22:5(4Z,7Z,10Z,13Z,16Z)/22:5(7Z,10Z,13Z,16Z,19Z)/0:0); DG(22:5(4Z,7Z,10Z,13Z,16Z)/22:6(4Z,7Z,10Z,13Z,16Z,19Z)/0:0); DG(22:5(4Z,7Z,10Z,13Z,16Z)/24:0/0:0); DG(22:5(4Z,7Z,10Z,13Z,16Z)/24:1(15Z)/0:0); DG(22:5(7Z,10Z,13Z,16Z,19Z)/14:0/0:0); DG(22:5(7Z,10Z,13Z,16Z,19Z)/14:1(9Z)/0:0); DG(22:5(7Z,10Z,13Z,16Z,19Z)/15:0/0:0); DG(22:5(7Z,10Z,13Z,16Z,19Z)/16:0/0:0); DG(22:5(7Z,10Z,13Z,16Z,19Z)/16:1(9Z)/0:0); DG(22:5(7Z,10Z,13Z,16Z,19Z)/18:0/0:0); DG(22:5(7Z,10Z,13Z,16Z,19Z)/18:1(11Z)/0:0); DG(22:5(7Z,10Z,13Z,16Z,19Z)/18:1(9Z)/0:0); DG(22:5(7Z,10Z,13Z,16Z,19Z)/18:2(9Z,12Z)/0:0); DG(22:5(7Z,10Z,13Z,16Z,19Z)/18:3(6Z,9Z,12Z)/0:0); DG(22:5(7Z,10Z,13Z,16Z,19Z)/18:3(9Z,12Z,15Z)/0:0); DG(22:5(7Z,10Z,13Z,16Z,19Z)/18:4(6Z,9Z,12Z,15Z)/0:0); DG(22:5(7Z,10Z,13Z,16Z,19Z)/20:0/0:0); DG(22:5(7Z,10Z,13Z,16Z,19Z)/20:1(11Z)/0:0); DG(22:5(7Z,10Z,13Z,16Z,19Z)/20:2(11Z,14Z)/0:0); DG(22:5(7Z,10Z,13Z,16Z,19Z)/20:3(5Z,8Z,11Z)/0:0); DG(22:5(7Z,10Z,13Z,16Z,19Z)/20:3(8Z,11Z,14Z)/0:0); DG(22:5(7Z,10Z,13Z,16Z,19Z)/20:4(5Z,8Z,11Z,14Z)/0:0); DG(22:5(7Z,10Z,13Z,16Z,19Z)/20:4(8Z,11Z,14Z,17Z)/0:0); DG(22:5(7Z,10Z,13Z,16Z,19Z)/20:5(5Z,8Z,11Z,14Z,17Z)/0:0); DG(22:5(7Z,10Z,13Z,16Z,19Z)/22:0/0:0); DG(22:5(7Z,10Z,13Z,16Z,19Z)/22:1(13Z)/0:0); DG(22:5(7Z,10Z,13Z,16Z,19Z)/22:2(13Z,16Z)/0:0); DG(22:5(7Z,10Z,13Z,16Z,19Z)/22:4(7Z,10Z,13Z,16Z)/0:0); DG(22:5(7Z,10Z,13Z,16Z,19Z)/22:5(4Z,7Z,10Z,13Z,16Z)/0:0); DG(22:5(7Z,10Z,13Z,16Z,19Z)/22:5(7Z,10Z,13Z,16Z,19Z)/0:0); DG(22:5(7Z,10Z,13Z,16Z,19Z)/22:6(4Z,7Z,10Z,13Z,16Z,19Z)/0:0); DG(22:5(7Z,10Z,13Z,16Z,19Z)/24:0/0:0); DG(22:5(7Z,10Z,13Z,16Z,19Z)/24:1(15Z)/0:0); DG(22:6(4Z,7Z,10Z,13Z,16Z,19Z)/14:0/0:0); DG(22:6(4Z,7Z,10Z,13Z,16Z,19Z)/14:1(9Z)/0:0); DG(22:6(4Z,7Z,10Z,13Z,16Z,19Z)/15:0/0:0); DG(22:6(4Z,7Z,10Z,13Z,16Z,19Z)/16:0/0:0); DG(22:6(4Z,7Z,10Z,13Z,16Z,19Z)/16:1(9Z)/0:0); DG(22:6(4Z,7Z,10Z,13Z,16Z,19Z)/18:0/0:0); DG(22:6(4Z,7Z,10Z,13Z,16Z,19Z)/18:1(11Z)/0:0); DG(22:6(4Z,7Z,10Z,13Z,16Z,19Z)/18:1(9Z)/0:0); DG(22:6(4Z,7Z,10Z,13Z,16Z,19Z)/18:2(9Z,12Z)/0:0); DG(22:6(4Z,7Z,10Z,13Z,16Z,19Z)/18:3(6Z,9Z,12Z)/0:0); DG(22:6(4Z,7Z,10Z,13Z,16Z,19Z)/18:3(9Z,12Z,15Z)/0:0); DG(22:6(4Z,7Z,10Z,13Z,16Z,19Z)/18:4(6Z,9Z,12Z,15Z)/0:0); DG(22:6(4Z,7Z,10Z,13Z,16Z,19Z)/20:0/0:0); DG(22:6(4Z,7Z,10Z,13Z,16Z,19Z)/20:1(11Z)/0:0); DG(22:6(4Z,7Z,10Z,13Z,16Z,19Z)/20:2(11Z,14Z)/0:0); DG(22:6(4Z,7Z,10Z,13Z,16Z,19Z)/20:3(5Z,8Z,11Z)/0:0); DG(22:6(4Z,7Z,10Z,13Z,16Z,19Z)/20:3(8Z,11Z,14Z)/0:0); DG(22:6(4Z,7Z,10Z,13Z,16Z,19Z)/20:4(5Z,8Z,11Z,14Z)/0:0); DG(22:6(4Z,7Z,10Z,13Z,16Z,19Z)/20:4(8Z,11Z,14Z,17Z)/0:0); DG(22:6(4Z,7Z,10Z,13Z,16Z,19Z)/20:5(5Z,8Z,11Z,14Z,17Z)/0:0); DG(22:6(4Z,7Z,10Z,13Z,16Z,19Z)/22:0/0:0); DG(22:6(4Z,7Z,10Z,13Z,16Z,19Z)/22:1(13Z)/0:0); DG(22:6(4Z,7Z,10Z,13Z,16Z,19Z)/22:2(13Z,16Z)/0:0); DG(22:6(4Z,7Z,10Z,13Z,16Z,19Z)/22:4(7Z,10Z,13Z,16Z)/0:0); DG(22:6(4Z,7Z,10Z,13Z,16Z,19Z)/22:5(4Z,7Z,10Z,13Z,16Z)/0:0); DG(22:6(4Z,7Z,10Z,13Z,16Z,19Z)/22:5(7Z,10Z,13Z,16Z,19Z)/0:0); DG(22:6(4Z,7Z,10Z,13Z,16Z,19Z)/22:6(4Z,7Z,10Z,13Z,16Z,19Z)/0:0); DG(22:6(4Z,7Z,10Z,13Z,16Z,19Z)/24:0/0:0); DG(22:6(4Z,7Z,10Z,13Z,16Z,19Z)/24:1(15Z)/0:0); DG(24:0/14:0/0:0); DG(24:0/14:1(9Z)/0:0); DG(24:0/15:0/0:0); DG(24:0/16:0/0:0); DG(24:0/16:1(9Z)/0:0); DG(24:0/18:0/0:0); DG(24:0/18:1(11Z)/0:0); DG(24:0/18:1(9Z)/0:0); DG(24:0/18:2(9Z,12Z)/0:0); DG(24:0/18:3(6Z,9Z,12Z)/0:0); DG(24:0/18:3(9Z,12Z,15Z)/0:0); DG(24:0/18:4(6Z,9Z,12Z,15Z)/0:0); DG(24:0/20:0/0:0); DG(24:0/20:1(11Z)/0:0); DG(24:0/20:2(11Z,14Z)/0:0); DG(24:0/20:3(5Z,8Z,11Z)/0:0); DG(24:0/20:3(8Z,11Z,14Z)/0:0); DG(24:0/20:4(5Z,8Z,11Z,14Z)/0:0); DG(24:0/20:4(8Z,11Z,14Z,17Z)/0:0); DG(24:0/20:5(5Z,8Z,11Z,14Z,17Z)/0:0); DG(24:0/22:0/0:0); DG(24:0/22:1(13Z)/0:0); DG(24:0/22:2(13Z,16Z)/0:0); DG(24:0/22:4(7Z,10Z,13Z,16Z)/0:0); DG(24:0/22:5(4Z,7Z,10Z,13Z,16Z)/0:0); DG(24:0/22:5(7Z,10Z,13Z,16Z,19Z)/0:0); DG(24:0/22:6(4Z,7Z,10Z,13Z,16Z,19Z)/0:0); DG(24:0/24:0/0:0); DG(24:0/24:1(15Z)/0:0); DG(24:1(15Z)/14:0/0:0); DG(24:1(15Z)/14:1(9Z)/0:0); DG(24:1(15Z)/15:0/0:0); DG(24:1(15Z)/16:0/0:0); DG(24:1(15Z)/16:1(9Z)/0:0); DG(24:1(15Z)/18:0/0:0); DG(24:1(15Z)/18:1(11Z)/0:0); DG(24:1(15Z)/18:1(9Z)/0:0); DG(24:1(15Z)/18:2(9Z,12Z)/0:0); DG(24:1(15Z)/18:3(6Z,9Z,12Z)/0:0); DG(24:1(15Z)/18:3(9Z,12Z,15Z)/0:0); DG(24:1(15Z)/18:4(6Z,9Z,12Z,15Z)/0:0); DG(24:1(15Z)/20:0/0:0); DG(24:1(15Z)/20:1(11Z)/0:0); DG(24:1(15Z)/20:2(11Z,14Z)/0:0); DG(24:1(15Z)/20:3(5Z,8Z,11Z)/0:0); DG(24:1(15Z)/20:3(8Z,11Z,14Z)/0:0); DG(24:1(15Z)/20:4(5Z,8Z,11Z,14Z)/0:0); DG(24:1(15Z)/20:4(8Z,11Z,14Z,17Z)/0:0); DG(24:1(15Z)/20:5(5Z,8Z,11Z,14Z,17Z)/0:0); DG(24:1(15Z)/22:0/0:0); DG(24:1(15Z)/22:1(13Z)/0:0); DG(24:1(15Z)/22:2(13Z,16Z)/0:0); DG(24:1(15Z)/22:4(7Z,10Z,13Z,16Z)/0:0); DG(24:1(15Z)/22:5(4Z,7Z,10Z,13Z,16Z)/0:0); DG(24:1(15Z)/22:5(7Z,10Z,13Z,16Z,19Z)/0:0); DG(24:1(15Z)/22:6(4Z,7Z,10Z,13Z,16Z,19Z)/0:0); DG(24:1(15Z)/24:0/0:0); DG(24:1(15Z)/24:1(15Z)/0:0); Calcium; Aldosterone (PMID 18202152); Adenosine triphosphate; ADP; DG(O-16:0/18:0/0:0) (PMID 12486725); DG(O-18:0/2:0/0:0); DG(14:0/0:0/14:0); DG(14:0/0:0/15:0); DG(14:0/0:0/16:0); DG(14:0/0:0/18:0); DG(14:0/0:0/20:0); DG(14:0/0:0/22:0); DG(14:0/0:0/24:0); DG(14:0/0:0/14:1n5); DG(14:0/0:0/16:1n7); DG(14:0/0:0/18:1n7); DG(14:0/0:0/18:1n9); DG(14:0/0:0/20:1n9); DG(14:0/0:0/20:3n9); DG(14:0/0:0/22:1n9); DG(14:0/0:0/24:1n9); DG(14:0/0:0/18:2n6); DG(14:0/0:0/18:3n6); DG(14:0/0:0/20:2n6); DG(14:0/0:0/20:3n6); DG(14:0/0:0/20:4n6); DG(14:0/0:0/22:2n6); DG(14:0/0:0/22:4n6); DG(14:0/0:0/22:5n6); DG(14:0/0:0/18:3n3); DG(14:0/0:0/18:4n3); DG(14:0/0:0/20:4n3); DG(14:0/0:0/20:5n3); DG(14:0/0:0/22:5n3); DG(14:0/0:0/22:6n3); DG(15:0/0:0/15:0); DG(15:0/0:0/16:0); DG(15:0/0:0/18:0); DG(15:0/0:0/20:0); DG(15:0/0:0/22:0); DG(15:0/0:0/24:0); DG(15:0/0:0/14:1n5); DG(15:0/0:0/16:1n7); DG(15:0/0:0/18:1n7); DG(15:0/0:0/18:1n9); DG(15:0/0:0/20:1n9); DG(15:0/0:0/20:3n9); DG(15:0/0:0/22:1n9); DG(15:0/0:0/24:1n9); DG(15:0/0:0/18:2n6); DG(15:0/0:0/18:3n6); DG(15:0/0:0/20:2n6); DG(15:0/0:0/20:3n6); DG(15:0/0:0/20:4n6); DG(15:0/0:0/22:2n6); DG(15:0/0:0/22:4n6); DG(15:0/0:0/22:5n6); DG(15:0/0:0/18:3n3); DG(15:0/0:0/18:4n3); DG(15:0/0:0/20:4n3); DG(15:0/0:0/20:5n3); DG(15:0/0:0/22:5n3); DG(15:0/0:0/22:6n3); DG(16:0/0:0/18:0); DG(16:0/0:0/20:0); DG(16:0/0:0/22:0); DG(16:0/0:0/24:0); DG(16:0/0:0/14:1n5); DG(16:0/0:0/16:1n7); DG(16:0/0:0/18:1n7); DG(16:0/0:0/18:1n9); DG(16:0/0:0/20:1n9); DG(16:0/0:0/20:3n9); DG(16:0/0:0/22:1n9); DG(16:0/0:0/24:1n9); DG(16:0/0:0/18:2n6); DG(16:0/0:0/18:3n6); DG(16:0/0:0/20:2n6); DG(16:0/0:0/20:3n6); DG(16:0/0:0/20:4n6); DG(16:0/0:0/22:2n6); DG(16:0/0:0/22:4n6); DG(16:0/0:0/22:5n6); DG(16:0/0:0/18:3n3); DG(16:0/0:0/18:4n3); DG(16:0/0:0/20:4n3); DG(16:0/0:0/20:5n3); DG(16:0/0:0/22:5n3); DG(16:0/0:0/22:6n3); DG(18:0/0:0/18:0); DG(18:0/0:0/20:0); DG(18:0/0:0/22:0); DG(18:0/0:0/24:0); DG(18:0/0:0/14:1n5); DG(18:0/0:0/16:1n7); DG(18:0/0:0/18:1n7); DG(18:0/0:0/18:1n9); DG(18:0/0:0/20:1n9); DG(18:0/0:0/20:3n9); DG(18:0/0:0/22:1n9); DG(18:0/0:0/24:1n9); DG(18:0/0:0/18:2n6); DG(18:0/0:0/18:3n6); DG(18:0/0:0/20:2n6); DG(18:0/0:0/20:3n6); DG(18:0/0:0/20:4n6); DG(18:0/0:0/22:2n6); DG(18:0/0:0/22:4n6); DG(18:0/0:0/22:5n6); DG(18:0/0:0/18:3n3); DG(18:0/0:0/18:4n3); DG(18:0/0:0/20:4n3); DG(18:0/0:0/20:5n3); DG(18:0/0:0/22:5n3); DG(18:0/0:0/22:6n3); DG(20:0/0:0/20:0); DG(20:0/0:0/22:0); DG(20:0/0:0/24:0); DG(20:0/0:0/14:1n5); DG(20:0/0:0/16:1n7); DG(20:0/0:0/18:1n7); DG(20:0/0:0/18:1n9); DG(20:0/0:0/20:1n9); DG(20:0/0:0/20:3n9); DG(20:0/0:0/22:1n9); DG(20:0/0:0/24:1n9); DG(20:0/0:0/18:2n6); DG(20:0/0:0/18:3n6); DG(20:0/0:0/20:2n6); DG(20:0/0:0/20:3n6); DG(20:0/0:0/20:4n6); DG(20:0/0:0/22:2n6); DG(20:0/0:0/22:4n6); DG(20:0/0:0/22:5n6); DG(20:0/0:0/18:3n3); DG(20:0/0:0/18:4n3); DG(20:0/0:0/20:4n3); DG(20:0/0:0/20:5n3); DG(20:0/0:0/22:5n3); DG(20:0/0:0/22:6n3); DG(22:0/0:0/22:0); DG(22:0/0:0/24:0); DG(22:0/0:0/14:1n5); DG(22:0/0:0/16:1n7); DG(22:0/0:0/18:1n7); DG(22:0/0:0/18:1n9); DG(22:0/0:0/20:1n9); DG(22:0/0:0/20:3n9); DG(22:0/0:0/22:1n9); DG(22:0/0:0/24:1n9); DG(22:0/0:0/18:2n6); DG(22:0/0:0/18:3n6); DG(22:0/0:0/20:2n6); DG(22:0/0:0/20:3n6); DG(22:0/0:0/20:4n6); DG(22:0/0:0/22:2n6); DG(22:0/0:0/22:4n6); DG(22:0/0:0/22:5n6); DG(22:0/0:0/18:3n3); DG(22:0/0:0/18:4n3); DG(22:0/0:0/20:4n3); DG(22:0/0:0/20:5n3); DG(22:0/0:0/22:5n3); DG(22:0/0:0/22:6n3); DG(24:0/0:0/24:0); DG(24:0/0:0/14:1n5); DG(24:0/0:0/16:1n7); DG(24:0/0:0/18:1n7); DG(24:0/0:0/18:1n9); DG(24:0/0:0/20:1n9); DG(24:0/0:0/20:3n9); DG(24:0/0:0/22:1n9); DG(24:0/0:0/24:1n9); DG(24:0/0:0/18:2n6); DG(24:0/0:0/18:3n6); DG(24:0/0:0/20:2n6); DG(24:0/0:0/20:3n6); DG(24:0/0:0/20:4n6); DG(24:0/0:0/22:2n6); DG(24:0/0:0/22:4n6); DG(24:0/0:0/22:5n6); DG(24:0/0:0/18:3n3); DG(24:0/0:0/18:4n3); DG(24:0/0:0/20:4n3); DG(24:0/0:0/20:5n3); DG(24:0/0:0/22:5n3); DG(24:0/0:0/22:6n3); DG(14:1n5/0:0/14:1n5); DG(14:1n5/0:0/16:1n7); DG(14:1n5/0:0/18:1n7); DG(14:1n5/0:0/18:1n9); DG(14:1n5/0:0/20:1n9); DG(14:1n5/0:0/20:3n9); DG(14:1n5/0:0/22:1n9); DG(14:1n5/0:0/24:1n9); DG(14:1n5/0:0/18:2n6); DG(14:1n5/0:0/18:3n6); DG(14:1n5/0:0/20:2n6); DG(14:1n5/0:0/20:3n6); DG(14:1n5/0:0/20:4n6); DG(14:1n5/0:0/22:2n6); DG(14:1n5/0:0/22:4n6); DG(14:1n5/0:0/22:5n6); DG(14:1n5/0:0/18:3n3); DG(14:1n5/0:0/18:4n3); DG(14:1n5/0:0/20:4n3); DG(14:1n5/0:0/20:5n3); DG(14:1n5/0:0/22:5n3); DG(14:1n5/0:0/22:6n3); DG(16:1n7/0:0/16:1n7); DG(16:1n7/0:0/18:1n7); DG(16:1n7/0:0/18:1n9); DG(16:1n7/0:0/20:1n9); DG(16:1n7/0:0/20:3n9); DG(16:1n7/0:0/22:1n9); DG(16:1n7/0:0/24:1n9); DG(16:1n7/0:0/18:2n6); DG(16:1n7/0:0/18:3n6); DG(16:1n7/0:0/20:2n6); DG(16:1n7/0:0/20:3n6); DG(16:1n7/0:0/20:4n6); DG(16:1n7/0:0/22:2n6); DG(16:1n7/0:0/22:4n6); DG(16:1n7/0:0/22:5n6); DG(16:1n7/0:0/18:3n3); DG(16:1n7/0:0/18:4n3); DG(16:1n7/0:0/20:4n3); DG(16:1n7/0:0/20:5n3); DG(16:1n7/0:0/22:5n3); DG(16:1n7/0:0/22:6n3); DG(18:1n7/0:0/18:1n7); DG(18:1n7/0:0/18:1n9); DG(18:1n7/0:0/20:1n9); DG(18:1n7/0:0/20:3n9); DG(18:1n7/0:0/22:1n9); DG(18:1n7/0:0/24:1n9); DG(18:1n7/0:0/18:2n6); DG(18:1n7/0:0/18:3n6); DG(18:1n7/0:0/20:2n6); DG(18:1n7/0:0/20:3n6); DG(18:1n7/0:0/20:4n6); DG(18:1n7/0:0/22:2n6); DG(18:1n7/0:0/22:4n6); DG(18:1n7/0:0/22:5n6); DG(18:1n7/0:0/18:3n3); DG(18:1n7/0:0/18:4n3); DG(18:1n7/0:0/20:4n3); DG(18:1n7/0:0/20:5n3); DG(18:1n7/0:0/22:5n3); DG(18:1n7/0:0/22:6n3); DG(18:1n9/0:0/18:1n9); DG(18:1n9/0:0/20:1n9); DG(18:1n9/0:0/20:3n9); DG(18:1n9/0:0/22:1n9); DG(18:1n9/0:0/24:1n9); DG(18:1n9/0:0/18:2n6); DG(18:1n9/0:0/18:3n6); DG(18:1n9/0:0/20:2n6); DG(18:1n9/0:0/20:3n6); DG(18:1n9/0:0/20:4n6); DG(18:1n9/0:0/22:2n6); DG(18:1n9/0:0/22:4n6); DG(18:1n9/0:0/22:5n6); DG(18:1n9/0:0/18:3n3); DG(18:1n9/0:0/18:4n3); DG(18:1n9/0:0/20:4n3); DG(18:1n9/0:0/20:5n3); DG(18:1n9/0:0/22:5n3); DG(18:1n9/0:0/22:6n3); DG(20:1n9/0:0/20:1n9); DG(20:1n9/0:0/20:3n9); DG(20:1n9/0:0/22:1n9); DG(20:1n9/0:0/24:1n9); DG(20:1n9/0:0/18:2n6); DG(20:1n9/0:0/18:3n6); DG(20:1n9/0:0/20:2n6); DG(20:1n9/0:0/20:3n6); DG(20:1n9/0:0/20:4n6); DG(20:1n9/0:0/22:2n6); DG(20:1n9/0:0/22:4n6); DG(20:1n9/0:0/22:5n6); DG(20:1n9/0:0/18:3n3); DG(20:1n9/0:0/18:4n3); DG(20:1n9/0:0/20:4n3); DG(20:1n9/0:0/20:5n3); DG(20:1n9/0:0/22:5n3); DG(20:1n9/0:0/22:6n3); DG(20:3n9/0:0/20:3n9); DG(20:3n9/0:0/22:1n9); DG(20:3n9/0:0/24:1n9); DG(20:3n9/0:0/18:2n6); DG(20:3n9/0:0/18:3n6); DG(20:3n9/0:0/20:2n6); DG(20:3n9/0:0/20:3n6); DG(20:3n9/0:0/20:4n6); DG(20:3n9/0:0/22:2n6); DG(20:3n9/0:0/22:4n6); DG(20:3n9/0:0/22:5n6); DG(20:3n9/0:0/18:3n3); DG(20:3n9/0:0/18:4n3); DG(20:3n9/0:0/20:4n3); DG(20:3n9/0:0/20:5n3); DG(20:3n9/0:0/22:5n3); DG(20:3n9/0:0/22:6n3); DG(22:1n9/0:0/22:1n9); DG(22:1n9/0:0/24:1n9); DG(22:1n9/0:0/18:2n6); DG(22:1n9/0:0/18:3n6); DG(22:1n9/0:0/20:2n6); DG(22:1n9/0:0/20:3n6); DG(22:1n9/0:0/20:4n6); DG(22:1n9/0:0/22:2n6); DG(22:1n9/0:0/22:4n6); DG(22:1n9/0:0/22:5n6); DG(22:1n9/0:0/18:3n3); DG(22:1n9/0:0/18:4n3); DG(22:1n9/0:0/20:4n3); DG(22:1n9/0:0/20:5n3); DG(22:1n9/0:0/22:5n3); DG(22:1n9/0:0/22:6n3); DG(24:1n9/0:0/24:1n9); DG(24:1n9/0:0/18:2n6); DG(24:1n9/0:0/18:3n6); DG(24:1n9/0:0/20:2n6); DG(24:1n9/0:0/20:3n6); DG(24:1n9/0:0/20:4n6); DG(24:1n9/0:0/22:2n6); DG(24:1n9/0:0/22:4n6); DG(24:1n9/0:0/22:5n6); DG(24:1n9/0:0/18:3n3); DG(24:1n9/0:0/18:4n3); DG(24:1n9/0:0/20:4n3); DG(24:1n9/0:0/20:5n3); DG(24:1n9/0:0/22:5n3); DG(24:1n9/0:0/22:6n3); DG(18:2n6/0:0/18:2n6); DG(18:2n6/0:0/18:3n6); DG(18:2n6/0:0/20:2n6); DG(18:2n6/0:0/20:3n6); DG(18:2n6/0:0/20:4n6); DG(18:2n6/0:0/22:2n6); DG(18:2n6/0:0/22:4n6); DG(18:2n6/0:0/22:5n6); DG(18:2n6/0:0/18:3n3); DG(18:2n6/0:0/18:4n3); DG(18:2n6/0:0/20:4n3); DG(18:2n6/0:0/20:5n3); DG(18:2n6/0:0/22:5n3); DG(18:2n6/0:0/22:6n3); DG(18:3n6/0:0/18:3n6); DG(18:3n6/0:0/20:2n6); DG(18:3n6/0:0/20:3n6); DG(18:3n6/0:0/20:4n6); DG(18:3n6/0:0/22:2n6); DG(18:3n6/0:0/22:4n6); DG(18:3n6/0:0/22:5n6); DG(18:3n6/0:0/18:3n3); DG(18:3n6/0:0/18:4n3); DG(18:3n6/0:0/20:4n3); DG(18:3n6/0:0/20:5n3); DG(18:3n6/0:0/22:5n3); DG(18:3n6/0:0/22:6n3); DG(20:2n6/0:0/20:2n6); DG(20:2n6/0:0/20:3n6); DG(20:2n6/0:0/20:4n6); DG(20:2n6/0:0/22:2n6); DG(20:2n6/0:0/22:4n6); DG(20:2n6/0:0/22:5n6); DG(20:2n6/0:0/18:3n3); DG(20:2n6/0:0/18:4n3); DG(20:2n6/0:0/20:4n3); DG(20:2n6/0:0/20:5n3); DG(20:2n6/0:0/22:5n3); DG(20:2n6/0:0/22:6n3); DG(20:3n6/0:0/20:3n6); DG(20:3n6/0:0/20:4n6); DG(20:3n6/0:0/22:2n6); DG(20:3n6/0:0/22:4n6); DG(20:3n6/0:0/22:5n6); DG(20:3n6/0:0/18:3n3); DG(20:3n6/0:0/18:4n3); DG(20:3n6/0:0/20:4n3); DG(20:3n6/0:0/20:5n3); DG(20:3n6/0:0/22:5n3); DG(20:3n6/0:0/22:6n3); DG(20:4n6/0:0/20:4n6); DG(20:4n6/0:0/22:2n6); DG(20:4n6/0:0/22:4n6); DG(20:4n6/0:0/22:5n6); DG(20:4n6/0:0/18:3n3); DG(20:4n6/0:0/18:4n3); DG(20:4n6/0:0/20:4n3); DG(20:4n6/0:0/20:5n3); DG(20:4n6/0:0/22:5n3); DG(20:4n6/0:0/22:6n3); DG(22:2n6/0:0/22:2n6); DG(22:2n6/0:0/22:4n6); DG(22:2n6/0:0/22:5n6); DG(22:2n6/0:0/18:3n3); DG(22:2n6/0:0/18:4n3); DG(22:2n6/0:0/20:4n3); DG(22:2n6/0:0/20:5n3); DG(22:2n6/0:0/22:5n3); DG(22:2n6/0:0/22:6n3); DG(22:4n6/0:0/22:4n6); DG(22:4n6/0:0/22:5n6); DG(22:4n6/0:0/18:3n3); DG(22:4n6/0:0/18:4n3); DG(22:4n6/0:0/20:4n3); DG(22:4n6/0:0/20:5n3); DG(22:4n6/0:0/22:5n3); DG(22:4n6/0:0/22:6n3); DG(22:5n6/0:0/22:5n6); DG(22:5n6/0:0/18:3n3); DG(22:5n6/0:0/18:4n3); DG(22:5n6/0:0/20:4n3); DG(22:5n6/0:0/20:5n3); DG(22:5n6/0:0/22:5n3); DG(22:5n6/0:0/22:6n3); DG(18:3n3/0:0/18:3n3); DG(18:3n3/0:0/18:4n3); DG(18:3n3/0:0/20:4n3); DG(18:3n3/0:0/20:5n3); DG(18:3n3/0:0/22:5n3); DG(18:3n3/0:0/22:6n3); DG(18:4n3/0:0/18:4n3); DG(18:4n3/0:0/20:4n3); DG(18:4n3/0:0/20:5n3); DG(18:4n3/0:0/22:5n3); DG(18:4n3/0:0/22:6n3); DG(20:4n3/0:0/20:4n3); DG(20:4n3/0:0/20:5n3); DG(20:4n3/0:0/22:5n3); DG(20:4n3/0:0/22:6n3); DG(20:5n3/0:0/20:5n3); DG(20:5n3/0:0/22:5n3); DG(20:5n3/0:0/22:6n3); DG(22:5n3/0:0/22:5n3); DG(22:5n3/0:0/22:6n3); DG(22:6n3/0:0/22:6n3); Diacylglycerol; Epidermal growth factor

Gene Ontology
Function: protein kinase c activity; binding; protein serine/threonine kinase activity; protein kinase activity; catalytic activity; atp binding; adenyl ribonucleotide binding; adenyl nucleotide binding; purine nucleoside binding; transferase activity; transferase activity, transferring phosphorus-containing groups; nucleoside binding; kinase activity
Process: metabolic process; protein amino acid phosphorylation; phosphorylation; signaling pathway; signaling; intracellular signaling pathway; phosphate metabolic process; phosphorus metabolic process; cellular metabolic process

References
PMID 14702039, PMID 18669648, PMID 19369195, PMID 19413330, PMID 17487921, PMID 16959974, PMID 12508121, PMID 17344846, PMID 12893243, PMID 8119958, PMID 12637538, PMID 17804414, PMID 18076381